ROS detoxification in Escherichia coli O127 H27 str C43 90
Subsystem of AGORA2 Escherichia coli O127 H27 str C43 90, a genome-scale metabolic model of Escherichia coli O127 H27 str C43 90, version 2.01. It holds 3 reactions and 6 genes.

reaction | equation | compartment | EC | gene rule | PMID
SPODM: Superoxide Dismutase | 2 proton + 2 superoxide => Hydrogen peroxide + O2 | cytosol | 1.15.1.1 | C4390_RS04615 or C4390_RS15970 or C4390_RS16020 | -
THIORDXi: hydrogen peroxide reductase (thioredoxin) | Hydrogen peroxide + Reduced thioredoxin => 2 Water + Oxidized thioredoxin | cytosol | 1.11.1.7 | C4390_RS05220 | -
r0010: Hydrogen-Peroxide:Hydrogen-Peroxide Oxidoreductase Ec:1.11.1.6 | 2 Hydrogen peroxide => 2 Water + O2 | cytosol | 1.11.1.6 | C4390_RS15595 or C4390_RS04450 | -